palmitate biosynthesis I (type I fatty acid synthase) in an organism or community that the file does not name
Subsystem of bin.2 (chinnyy/Gapseq_sponge_MAGs), a genome-scale metabolic model of an organism or community that the file does not name. It holds 21 reactions and 3 genes.

reaction | equation | compartment | EC | gene rule | PMID
Butyryl-[acyl-carrier protein]:malonyl-CoA C-acyltransferase(decarboxylating, oxoacyl- and enoyl-reducing) | H+ + NADH + But-2-enoyl-[acyl-carrier protein] → NAD + Butyryl-ACP | cytosol | 1.3.1.9 | contig_16_231438_232364 | -
butyryl-[acyl-carrier protein]:malonyl-[acyl-carrier-protein] C-acyltransferase (decarboxylating) | H+ + Butyryl-ACP + Malonyl-acyl-carrierprotein- → CO2 + 3-Oxohexanoyl-[acp] + ACP | cytosol | 2.3.1.179, 2.3.1.41 | contig_16_1865657_1864572 | -
(3R)-3-Hydroxyhexanoyl-[acyl-carrier-protein]:NADP+ oxidoreductase | NADP + D-3-Hydroxyhexanoyl-[acp] ⇌ H+ + NADPH + 3-Oxohexanoyl-[acp] | cytosol | 1.1.1.100 | contig_16_1866561_1865902 | -
Tetradecanoyl-[acyl-carrier protein]:malonyl-CoA C-acyltransferase(decarboxylating, oxoacyl- and enoyl-reducing) | H+ + NADH + (2E)-Tetradecenoyl-[acp] → NAD + Myristoyl-ACP | cytosol | 1.3.1.9 | contig_16_231438_232364 | -
Tetradecanoyl-[acyl-carrier protein]:malonyl-[acyl-carrier-protein] C-acyltransferase (decarboxylating) | H+ + Myristoyl-ACP + Malonyl-acyl-carrierprotein- → CO2 + 3-oxohexadecanoyl-acp + ACP | cytosol | 2.3.1.179, 2.3.1.41 | contig_16_1865657_1864572 | -
(3R)-3-Hydroxypalmitoyl-[acyl-carrier-protein]:NADP+ oxidoreductase | NADP + R-3-hydroxypalmitoyl-acyl-carrierprotein- ⇌ H+ + NADPH + 3-oxohexadecanoyl-acp | cytosol | 1.1.1.100 | contig_16_1866561_1865902 | -
Dodecanoyl-[acyl-carrier protein]:malonyl-CoA C-acyltransferase(decarboxylating, oxoacyl- and enoyl-reducing) | H+ + NADH + (2E)-Dodecenoyl-[acp] → NAD + Dodecanoyl-ACP | cytosol | 1.3.1.9 | contig_16_231438_232364 | -
dodecanoyl-[acyl-carrier-protein]:malonyl-[acyl-carrier-protein] C-acyltransferase (decarboxylating) | H+ + Dodecanoyl-ACP + Malonyl-acyl-carrierprotein- → CO2 + 3-oxotetradecanoyl-acp + ACP | cytosol | 2.3.1.179, 2.3.1.41 | contig_16_1865657_1864572 | -
(3R)-3-Hydroxytetradecanoyl-[acyl-carrier-protein]:NADP+ oxidoreductase | NADP + HMA ⇌ H+ + NADPH + 3-oxotetradecanoyl-acp | cytosol | 1.1.1.100 | contig_16_1866561_1865902 | -
Octanoyl-[acyl-carrier protein]:malonyl-CoA C-acyltransferase(decarboxylating, oxoacyl- and enoyl-reducing) | H+ + NADH + (2E)-Octenoyl-[acp] → NAD + Octanoyl-ACP | cytosol | 1.3.1.9 | contig_16_231438_232364 | -
Octanoyl-[acyl-carrier protein]:malonyl-[acyl-carrier-protein] C-acyltransferase (decarboxylating) | H+ + Octanoyl-ACP + Malonyl-acyl-carrierprotein- → CO2 + 3-oxodecanoyl-acp + ACP | cytosol | 2.3.1.179, 2.3.1.41 | contig_16_1865657_1864572 | -
(3R)-3-Hydroxydecanoyl-[acyl-carrier-protein]:NADP+ oxidoreductase | H+ + NADPH + 3-oxodecanoyl-acp → NADP + (R)-3-Hydroxydecanoyl-[acyl-carrier protein] | cytosol | 1.1.1.100 | contig_16_1866561_1865902 | -
Hexanoyl-[acyl-carrier protein]:malonyl-CoA C-acyltransferase(decarboxylating, oxoacyl- and enoyl-reducing) | H+ + NADH + (2E)-Hexenoyl-[acp] → NAD + Hexanoyl-ACP | cytosol | 1.3.1.9 | contig_16_231438_232364 | -
hexanoyl-[acyl-carrier protein]:malonyl-[acyl-carrier-protein] C-acyltransferase (decarboxylating) | H+ + Hexanoyl-ACP + Malonyl-acyl-carrierprotein- → CO2 + 3-oxooctanoyl-acp + ACP | cytosol | 2.3.1.179, 2.3.1.41 | contig_16_1865657_1864572 | -
(3R)-3-Hydroxyoctanoyl-[acyl-carrier-protein]:NADP+ oxidoreductase | NADP + (R)-3-Hydroxyoctanoyl-[acyl-carrier protein] ⇌ H+ + NADPH + 3-oxooctanoyl-acp | cytosol | 1.1.1.100 | contig_16_1866561_1865902 | -
Decanoyl-[acyl-carrier protein]:malonyl-CoA C-acyltransferase(decarboxylating, oxoacyl- and enoyl-reducing) | H+ + NADH + (2E)-Decenoyl-[acp] → NAD + Decanoyl-ACP | cytosol | 1.3.1.9 | contig_16_231438_232364 | -
Decanoyl-[acyl-carrier protein]:malonyl-[acyl-carrier-protein] C-acyltransferase (decarboxylating) | H+ + Decanoyl-ACP + Malonyl-acyl-carrierprotein- → CO2 + 3-oxododecanoyl-acp + ACP | cytosol | 2.3.1.179, 2.3.1.41 | contig_16_1865657_1864572 | -
(3R)-3-Hydroxydodecanoyl-[acyl-carrier-protein]:NADP+ oxidoreductase | NADP + D-3-Hydroxydodecanoyl-[acp] ⇌ H+ + NADPH + 3-oxododecanoyl-acp | cytosol | 1.1.1.100 | contig_16_1866561_1865902 | -
Hexadecanoyl-[acyl-carrier protein]:malonyl-CoA C-acyltransferase(decarboxylating, oxoacyl- and enoyl-reducing) | H+ + NADH + (2E)-Hexadecenoyl-[acp] → NAD + hexadecanoyl-acp | cytosol | 1.3.1.9 | contig_16_231438_232364 | -
(3R)-3-Hydroxybutanoyl-[acyl-carrier protein]:NADP+ oxidoreductase | NADP + (R)-3-Hydroxybutanoyl-[acyl-carrier protein] ⇌ H+ + NADPH + Acetoacetyl-ACP | cytosol | 1.1.1.100 | contig_16_1866561_1865902 | -
Acyl-[acyl-carrier-protein]:malonyl-[acyl-carrier-protein] C-acyltransferase (decarboxylating) | H+ + Malonyl-acyl-carrierprotein- + Acetyl-ACP → CO2 + Acetoacetyl-ACP + ACP | cytosol | 2.3.1.179, 2.3.1.41 | contig_16_1865657_1864572 | -

Genes: contig_16_231438_232364, contig_16_1866561_1865902, contig_16_1865657_1864572